2025-01-08_Scott_draft-model-from-KBase-MSP-gapfilled (C-CoMP-STC/GEM-mit1002): genome-scale metabolic model of an organism or community that the file does not name
File 2025-01-08_Scott_draft-model-from-KBase-MSP-gapfilled.xml in the GitHub repository C-CoMP-STC/GEM-mit1002.

The model has 1006 reactions, 951 metabolites and 446 genes. Metabolites by compartment: cytosol 882, extracellular space 69.
The model file names no subsystems; reactions are grouped by the subsystem or pathway that their identifiers have in BiGG, VMH, KEGG or MetaCyc, so a group may be only a fragment of its pathway.

Subsystems (reactions, genes):
- Reactions with no subsystem: 109, 81
- Exchange and demand reactions: 72, 0
- Glycerophospholipid metabolism: 60, 8
- Purine metabolism: 58, 30
- Pyrimidine metabolism: 47, 15
- Transport: 41, 39
- Fatty acid biosynthesis: 29, 10
- Arginine and proline metabolism: 22, 15
- Valine, leucine and isoleucine degradation: 20, 11
- Fatty acid elongation: 19, 6
- Glycine, serine and threonine metabolism: 18, 12
- Porphyrin and chlorophyll metabolism: 17, 7
- Cysteine and methionine metabolism: 16, 11
- Folate biosynthesis: 15, 12
- Phenylalanine, tyrosine and tryptophan biosynthesis: 15, 8
- Ubiquinone and other terpenoid-quinone biosynthesis: 15, 7
- Alanine, aspartate and glutamate metabolism: 14, 16
- Glycolysis / Gluconeogenesis: 14, 16
- Histidine metabolism: 13, 12
- Nicotinate and nicotinamide metabolism: 13, 8
- Transport, Inner Membrane: 13, 9
- Lipopolysaccharide biosynthesis: 12, 8
- Fatty Acid Degradation: 12, 9
- Pentose phosphate pathway: 12, 7
- Transport, extracellular: 10, 7
- Propanoate metabolism: 10, 10
- Pantothenate and CoA biosynthesis: 10, 6
- Valine, leucine and isoleucine biosynthesis: 10, 5
- Citrate cycle (TCA cycle): 9, 9
- Glyoxylate and dicarboxylate metabolism: 9, 10
- Oxidative Phosphorylation: 8, 12
- One carbon pool by folate: 8, 6
- Cell Envelope Biosynthesis: 8, 3
- Pentose and glucuronate interconversions: 8, 6
- Terpenoid backbone biosynthesis: 8, 2
- Pyruvate metabolism: 8, 9
- Galactose metabolism: 8, 6
- Lysine biosynthesis: 8, 2
- Phenylalanine metabolism: 7, 10
- Inorganic Ion Transport and Metabolism: 7, 7
- Amino sugar and nucleotide sugar metabolism: 7, 5
- biotin biosynthesis I: 7, 5
- Glutathione metabolism: 6, 7
- Sulfur metabolism: 6, 4
- Benzoate degradation: 5, 5
- Tryptophan metabolism: 5, 3
- Carbon fixation in photosynthetic organisms: 5, 3
- Peptidoglycan biosynthesis: 5, 2
- Vitamin B6 metabolism: 4, 3
- beta-Alanine metabolism: 4, 3
- Methane metabolism: 4, 3
- Murein Recycling: 4, 4
- Nitrogen metabolism: 4, 3
- Biotin metabolism: 4, 2
- Transport, Outer Membrane Porin: 4, 3
- Alternate Carbon Metabolism: 3, 2
- superpathway of chorismate metabolism: 3, 2
- ubiquinol-8 biosynthesis (eukaryotic): 3, 0
- mevalonate pathway III (archaea): 3, 0
- Amino Acid Metabolism: 2, 3
- glycerol-3-phosphate to cytochrome bo oxidase electron transfer: 2, 1
- Cysteine Metabolism: 2, 2
- Taurine and hypotaurine metabolism: 2, 2
- Inositol phosphate metabolism: 2, 1
- Purine and Pyrimidine Biosynthesis: 2, 2
- Transport, periplasmatic: 2, 1
- Cofactor and Prosthetic Group Biosynthesis: 2, 1
- Carbon fixation pathways in prokaryotes: 2, 5
- Murein Biosynthesis: 2, 1
- Citric Acid Cycle: 2, 4
- Tyrosine metabolism: 2, 2
- adenosylcobalamin biosynthesis II (aerobic): 2, 1
- D-Alanine metabolism: 2, 1
- Transport, Mitochondrial: 2, 1
- aerobic respiration I (cytochrome c): 2, 6
- Thiamine metabolism: 2, 1
- long-chain fatty acid activation: 2, 1
- Glycerolipid metabolism: 2, 3
- Starch and sucrose metabolism: 2, 2
- Nucleotide Salvage Pathway: 2, 1
- Chlorocyclohexane and chlorobenzene degradation: 2, 6
- molybdenum cofactor biosynthesis: 2, 2
- bis(guanylyl molybdenum cofactor) biosynthesis: 2, 1
- Riboflavin metabolism: 2, 0
- dissimilatory sulfate reduction II (to thiosulfate): 2, 0
- L-methionine biosynthesis I: 2, 0
- sulfide oxidation III (persulfide dioxygenase): 2, 0
- Biosynthesis of siderophore group nonribosomal peptides: 1, 1
- (aminomethyl)phosphonate degradation: 1, 1
- Transport, Outer Membrane: 1, 3
- 2-deoxy-D-glucose 6-phosphate degradation: 1, 1
- sporopollenin precursors biosynthesis: 1, 1
- Cyanoamino acid metabolism: 1, 1
- glycerol degradation I: 1, 1
- superpathway of phospholipid biosynthesis I (bacteria): 1, 1
- Peptidoglycan Metabolism: 1, 1
- Aminobenzoate degradation: 1, 1
- Anaplerotic Reactions: 1, 1
- superoxide radicals degradation: 1, 1
- Streptomycin biosynthesis: 1, 1
- rubber biosynthesis: 1, 1
- formaldehyde oxidation II (glutathione-dependent): 1, 1
- Butanoate metabolism: 1, 1
- Methionine Metabolism: 1, 1
- Biosynthesis of unsaturated fatty acids: 1, 1
- enterobacterial common antigen biosynthesis: 1, 1
- L-valine degradation I: 1, 1
- Amino acids and related molecules: 1, 1
- Styrene degradation: 1, 1
- Carbohydrates and related molecules: 1, 1
- superpathway of histidine, purine, and pyrimidine biosynthesis: 1, 1
- Other Amino Acid Metabolism: 1, 1
- 9-decynoate biosynthesis: 1, 1
- Cofactor and Prosthetic Group Metabolism: 1, 1
- Fructose and mannose metabolism: 1, 1
- beta-alanine biosynthesis II: 1, 1
- Fatty acid activation: 1, 1
- superpathway of branched chain amino acid biosynthesis: 1, 1
- guanylyl molybdenum cofactor biosynthesis: 1, 1
- Geraniol degradation: 1, 1
- Entner-Doudoroff pathway III (semi-phosphorylative): 1, 1
- glycogen degradation I: 1, 1
- Transport, Peroxisomal: 1, 0
- Lysine degradation: 1, 0
- aminopropanol phosphate biosynthesis II: 1, 0
- L-lysine degradation VII: 1, 0
- superpathway of (Kdo)2-lipid A biosynthesis: 1, 0
- iron reduction and absorption: 1, 0
- Synthesis and degradation of ketone bodies: 1, 0
- Tropane, piperidine and pyridine alkaloid biosynthesis: 1, 0
- D-Glutamine and D-glutamate metabolism: 1, 0
- pyridoxal 5'-phosphate biosynthesis II: 1, 0
- biotin biosynthesis II: 1, 0
- 2-methylcitrate cycle I: 1, 0
- 2-methylcitrate cycle II: 1, 0
- L-cysteine degradation II: 1, 0
- methylerythritol phosphate pathway I: 1, 0
- sulfur oxidation II (Fe+3-dependent): 1, 0
- ATP biosynthesis: 1, 0

Biomass reaction GramNegativeBiomass: 0.0121667 DNA + 0.544167 Protein + 0.191167 mRNA + 0.00160004 CoA + 0.00160004 ACP + 0.00160004 NAD + 0.00160004 NADP + 0.00160004 K+ + 0.00160004 Mg + 0.00160004 fe3 + 0.00160004 Ca2+ + 0.00160004 Cl- + 0.00160004 Co2+ + 0.00160004 Cu2+ + 0.00160004 FAD + 0.00160004 Fe2+ + 0.00160004 Mn2+ + 0.00160004 Sulfate + 0.00160004 Zn2+ + 0.00160004 Pyridoxal phosphate + 0.00160004 Riboflavin + 0.00160004 S-Adenosyl-L-methionine + 0.00160004 10-Formyltetrahydrofolate + 0.00160004 Tetrahydrofolate + 0.00160004 5-Methyltetrahydrofolate + 0.00160004 GSH + 0.00160004 Heme + 0.00160004 Siroheme + 0.00160004 Spermidine + 0.00160004 Putrescine + 0.00160004 TPP + 0.00160004 Ubiquinone-8 + 0.00160004 2-Demethylmenaquinone 8 + 0.00160004 Menaquinone 8 + 0.00160004 Calomide + 0.0248035 Stearoylcardiolipin (B. subtilis) + 0.0248035 Phosphatidylglycerol dioctadecanoyl + 0.0248035 phosphatidylethanolamine dioctadecanoyl + 0.0320793 Lauroyl-KDO2-lipid IV(A) + 0.0320793 Bactoprenyl diphosphate + 0.0320793 Peptidoglycan polymer (n subunits) + 40 ATP + 40 H2O => 0.00160004 apo-ACP + 39.9984 Phosphate + 0.00160004 Dimethylbenzimidazole + 0.00160004 Cobinamide + 0.0320793 Peptidoglycan polymer (n-1 subunits) + 40 ADP + 40 H+ + Biomass